Organism: Homo sapiens
Category: Metabolic

Description:
A triglyceride (TG, triacylglycerol, TAG, or triacylglyceride) is an ester derived from glycerol and three fatty acids. Triglycerides are the main constituents of body fat in humans and other animals, as well as vegetable fat. They are also present in the blood to enable the bidirectional transference of adipose fat and blood glucose from the liver, and are a major component of human skin oils. (Wikipedia) De novo biosynthesis of triglycerides is also known as the phosphatidic acid pathway, and it is mainly associated with the liver and adipose tissue. All membrane-localized enzymes are coloured dark green in the image. First, dihydroxyacetone phosphate (or glycerone phosphate) from glycolysis is used by the cytosolic enzyme glycerol-3-phosphate dehydrogenase [NAD(+)] to synthesize sn-glycerol 3-phosphate. Second, the mitochondrial outer membrane enzyme glycerol-3-phosphate acyltransferase esterifies an acyl-group to the sn-1 position of sn-glycerol 3-phosphate to form 1-acyl-sn-glycerol 3-phosphate (lysophosphatidic acid or LPA). The next three steps are localized to the endoplasmic reticulum membrane. The enzyme 1-acyl-sn-glycerol-3-phosphate acyltransferase converts LPA into phosphatidic acid (1,2-diacyl-sn-glycerol 3-phosphate) by esterifying an acyl-group to the sn-2 position of the glycerol backbone. Next, magnesium-dependent phosphatidate phosphatase catalyzes the conversion of phosphatidic acid into diacylglycerol. Last, the enzyme diacylglycerol O-acyltransferase synthesizes triacylglycerol from diacylglycerol and a fatty acyl-CoA.

Reactions:
1. NADH + Dihydroxyacetone phosphate + Hydrogen Ion => NAD + Glycerol 3-phosphate; catalysed by Glycerol-3-phosphate dehydrogenase [NAD(+)], cytoplasmic (GPD1)
2. Meadoyl-CoA + Glycerol 3-phosphate => Coenzyme A + LPA(20:3(5Z,8Z,11Z)/0:0); catalysed by Glycerol-3-phosphate acyltransferase 1, mitochondrial (GPAM)
3. Osbondoyl-CoA + LPA(20:3(5Z,8Z,11Z)/0:0) => Coenzyme A + PA(20:3(5Z,8Z,11Z)/22:5(4Z,7Z,10Z,13Z,16Z)); catalysed by 1-acyl-sn-glycerol-3-phosphate acyltransferase alpha (AGPAT1)
4. Water + PA(20:3(5Z,8Z,11Z)/22:5(4Z,7Z,10Z,13Z,16Z)) => DG(20:3(5Z,8Z,11Z)/22:5(4Z,7Z,10Z,13Z,16Z)/0:0) + Phosphate; catalysed by Phosphatidate phosphatase LPIN1 (LPIN1)
5. DG(20:3(5Z,8Z,11Z)/22:5(4Z,7Z,10Z,13Z,16Z)/0:0) + Eicosatetraenoyl-CoA => Coenzyme A + TG(20:3(5Z,8Z,11Z)/22:5(4Z,7Z,10Z,13Z,16Z)/20:4(8Z,11Z,14Z,17Z)); catalysed by Diacylglycerol O-acyltransferase 1 (DGAT1)

Linked pathways:
Glycolysis via Dihydroxyacetone phosphate

Proteins:
Glycerol-3-phosphate acyltransferase 1, mitochondrial (GPAM, Q9HCL2); Glycerol-3-phosphate dehydrogenase [NAD(+)], cytoplasmic (GPD1, P21695); 1-acyl-sn-glycerol-3-phosphate acyltransferase alpha (AGPAT1, Q99943); Diacylglycerol O-acyltransferase 1 (DGAT1, O75907); Phosphatidate phosphatase LPIN1 (LPIN1, Q14693)

Metabolites:
Coenzyme A; DG(20:3(5Z,8Z,11Z)/22:5(4Z,7Z,10Z,13Z,16Z)/0:0); Dihydroxyacetone phosphate; Eicosatetraenoyl-CoA; Glycerol 3-phosphate; Hydrogen Ion; LPA(20:3(5Z,8Z,11Z)/0:0); Meadoyl-CoA; NAD; NADH; Osbondoyl-CoA; PA(20:3(5Z,8Z,11Z)/22:5(4Z,7Z,10Z,13Z,16Z)); Phosphate; TG(20:3(5Z,8Z,11Z)/22:5(4Z,7Z,10Z,13Z,16Z)/20:4(8Z,11Z,14Z,17Z)); Water

References:
PMID 18238778, PMID 21873652, PMID 16214399, PMID 8944226, PMID 24549054, PMID 7772607, PMID 14702039, PMID 17974005

Pathway: De Novo Triacylglycerol Biosynthesis TG(20:3(5Z,8Z,11Z)/22:5(4Z,7Z,10Z,13Z,16Z)/20:4(8Z,11Z,14Z,17Z)) (SMP0023305, PW024180)